Pentose and glucuronate interconversions in Lactobacillus gasseri
Subsystem of Lactobacillus gasseri strain 497_LGAS (Tjmoutinho/Lactobacillus), a genome-scale metabolic model of Lactobacillus gasseri. It holds 8 reactions and 8 genes.
The model file names no subsystems; reactions are grouped by the subsystem or pathway that their identifiers have in BiGG, VMH, KEGG or MetaCyc, so a group may be only a fragment of its pathway.

- Xylose <=> D-Lyxulose in the cytosol. D-xylose aldose-ketose-isomerase (EC 5.3.1.5), encoded by 1596__SBML_DOTSBML_DOT__peg.1978.
- UTP + Glucose-1-phosphate <=> PPi + UDP-glucose in the cytosol. UTP:alpha-D-glucose-1-phosphate uridylyltransferase (EC 2.7.7.9), encoded by 1596__SBML_DOTSBML_DOT__peg.272.
- H2O + Digalacturonate <=> 2 D-Galacturonate in the cytosol. rxn05122 (EC 3.2.1.67), encoded by 1596__SBML_DOTSBML_DOT__peg.795.
- NAD + 2-keto-3-deoxygluconate <=> NADH + H+ + 2,5-Diketo-3-deoxy-D-gluconate in the cytosol. 2-Dehydro-3-deoxy-D-gluconate:NAD+ 5-oxidoreductase (EC 1.1.1.125, 1.1.1.127), encoded by 1596__SBML_DOTSBML_DOT__peg.240 or 1596__SBML_DOTSBML_DOT__peg.240.
- L-ribulose-5-phosphate <=> L-Xylulose 5-phosphate in the cytosol. L-ribulose-5-phosphate 3-epimerase (EC 5.-.-.-, 5.1.3.1, 5.1.3.22), encoded by 1596__SBML_DOTSBML_DOT__peg.1037.
- NADP + L-Lyxitol <=> NADPH + H+ + L-Arabinose in the cytosol. L-Arabitol:NADP+ 1-oxidoreductase (EC 1.1.1.21), encoded by 1596__SBML_DOTSBML_DOT__peg.1897.
- L-Arabinose <=> L-Ribulose in the cytosol. L-Arabinose aldose-ketose-isomerase (EC 5.3.1.4), encoded by 1596__SBML_DOTSBML_DOT__peg.1984.
- L-Xylulose 1-phosphate <=> Glycerone-phosphate + Glycolaldehyde in the cytosol. L-xylulose 1-phosphate glycolaldehyde-lyase (glycerone-phosphate-forming) (EC 4.1.2.19), encoded by 1596__SBML_DOTSBML_DOT__peg.258.

Genes: 1596__SBML_DOTSBML_DOT__peg.1984, 1596__SBML_DOTSBML_DOT__peg.1978, 1596__SBML_DOTSBML_DOT__peg.272, 1596__SBML_DOTSBML_DOT__peg.795, 1596__SBML_DOTSBML_DOT__peg.240, 1596__SBML_DOTSBML_DOT__peg.1037, 1596__SBML_DOTSBML_DOT__peg.1897, 1596__SBML_DOTSBML_DOT__peg.258